Cardiolipin Biosynthesis CL(10:0/12:0/18:1(9Z)/28:1(11Z)) (SMP0003095, PW003893)

Organism: Saccharomyces cerevisiae
Category: Metabolite Pathway / Metabolic

Description
The biosynthesis of cardiolipin (CL) begins in the endoplasmic reticulum. Glycerone phosphate interacts with an NADPH resulting in the release of NADP and glycerol 3-phosphate. Glycerol 3-phosphate reacts with glycerol-3-phosphate O-acyltransferase resulting in the release of 1-acyl-sn-glycerol 3-phosphate (lysophosphatidic acid or LysoPA). The resulting compound reacts with an acyl-CoA via lysophosphatidate acyltransferase, resulting in the release of a phosphatidic acid (PA or 1,2-diacyl-sn-glycerol 3-phosphate). Phosphatidic acid is transported to the mitochondrial outer membrane. Once in, it gets transported into the mitochondrial inner membrane. The phosphatidic acid reacts with cytidine triphosphate through a phosphatidate cytidyltransferase resulting in the release of a CDP-diacylglycerol (CDP-DG). The resulting compound reacts with a glycerol 3-phosphate through a CDP-diacylglycerol-glycerol-3-phosphate 3-phosphatidyltransferase resulting in the release of cytidine monophosphate and phosphatidylglycerophosphate (PGP). PGP reacts with phosphatidylglycerophosphatase GEP4 resulting in the release of phosphatidylglycerol (PG). PG reacts with a CDP-DG through a cardiolipin synthase resulting in the release of CL and cytidine monophosphate. Cardiolipin remodelling begins with the removal of an acyl chain to form 1-monolysocardiolipin (1-MLCL) via the lipase Cld1p. This is followed by the enzyme Taz1p transferring an acyl chain from a phospholipid (e.g. phosphatidylcholine) to reform cardiolipin.

Steps
1. Hydrogen Ion + Glycerone phosphate + NADPH => NADP + Glycerol 3-phosphate
2. (2E)-Hexadecenoyl-CoA + Glycerol 3-phosphate => Coenzyme A + 1-palmitoylglycerol 3-phosphate; catalyst: Glycerol-3-phosphate O-acyltransferase (GPT2, SCT1)
3. Palmityl-CoA + 1-palmitoylglycerol 3-phosphate => Coenzyme A + PA(10:0/12:0); catalyst: oleoyl-CoA: lysophosphatidate acyltransferase (LOA1, ALE1, TGL4, SLC1, TGL5)
4. Transport: PA(10:0/12:0) [Endoplasmic Reticulum] => PA(10:0/12:0) [Mitochondrial Outer Membrane]; transporter: ERMES COMPLEX (MMM1, MDM12, MDM10, MDM34)
5. Transport: PA(10:0/12:0) [Mitochondrial Outer Membrane] => PA(10:0/12:0) [Inner Membrane]; transporter: Ups1/Mdm35p heterodimer (UPS1, MDM35)
6. PA(10:0/12:0) + Cytidine triphosphate + Hydrogen Ion => CDP-DG(10:0/12:0) + Pyrophosphate; catalyst: Phosphatidate cytidylyltransferase (CDS1, TAM41); EC 2.7.7.41
7. CDP-DG(10:0/12:0) + Glycerol 3-phosphate => Cytidine monophosphate + PGP(16:0/16:0) + Hydrogen Ion; catalyst: CDP-diacylglycerol--glycerol-3-phosphate 3-phosphatidyltransferase (PGS1); EC 2.7.8.5
8. Water + PGP(16:0/16:0) => PG(16:0/16:0) + Phosphate; catalyst: Phosphatidylglycerophosphatase GEP4, mitochondrial (GEP4); EC 3.1.3.27
9. PG(16:0/16:0) + CDP-DG(18:1(9Z)/28:1(11Z)) => Cytidine monophosphate + Hydrogen Ion + CL(10:0/12:0/18:1(9Z)/28:1(11Z)); catalyst: Cardiolipin synthase (CMP-forming) (CRD1); EC 2.7.8.41
10. CL(10:0/12:0/18:1(9Z)/28:1(11Z)) => CL(10:0/12:0/18:1(9Z)/28:1(11Z)) (the change is not specified)
11. CL(10:0/12:0/18:1(9Z)/28:1(11Z)) => 1-MLCL(0:0/10:0/12:0/18:1(9Z)); catalyst: lipase Cldp1 (CENPK1137D_3078)
12. 1-MLCL(0:0/10:0/12:0/18:1(9Z)) => 2-MLCL(10:0/12:0/18:1(9Z)/0:0)
13. 2-MLCL(10:0/12:0/18:1(9Z)/0:0) => 2-MLCL(10:0/12:0/18:1(9Z)/0:0) (the change is not specified)
14. 2-MLCL(10:0/12:0/18:1(9Z)/0:0) => CL(10:0/12:0/18:1(9Z)/28:1(11Z)); catalyst: transacylase Taz1p (CENPK1137D_1833)

Proteins
Glycerol-3-phosphate O-acyltransferase 2 (GPT2, P36148); Glycerol-3-phosphate O-acyltransferase 1 (SCT1, P32784); acyl-CoA:lyso-phospholipid acyltransferase (ALE1, Q08548); Probable 1-acyl-sn-glycerol-3-phosphate acyltransferase (SLC1, P33333); Lipase 4 (TGL4, P36165); Lysophosphatidic acid:oleoyl-CoA acyltransferase 1 (LOA1, Q06508); Lipase 5 (TGL5, Q12043); CDP-diacylglycerol--glycerol-3-phosphate 3-phosphatidyltransferase (PGS1, P25578); Phosphatidate cytidylyltransferase, mitochondrial (TAM41, P53230); Phosphatidylglycerophosphatase GEP4, mitochondrial (GEP4, P38812); Protein UPS1, mitochondrial (UPS1, Q05776); Mitochondrial distribution and morphology protein 34 (MDM34, P53083); Phosphatidate cytidylyltransferase (CDS1, P38221); Mitochondrial distribution and morphology protein 35 (MDM35, O60200); Maintenance of mitochondrial morphology protein 1 (MMM1, P41800); Mitochondrial distribution and morphology protein 10 (MDM10, P18409); Mitochondrial distribution and morphology protein 12 (MDM12, Q92328); Cardiolipin synthase (CMP-forming) (CRD1, Q07560); lipase Cldp1 (CENPK1137D_3078, N1P9W4); transacylase Taz1p (CENPK1137D_1833, N1NWI7)

Metabolites
(2E)-Hexadecenoyl-CoA; 1-MLCL(0:0/10:0/12:0/18:1(9Z)); 1-palmitoylglycerol 3-phosphate; 2-MLCL(10:0/12:0/18:1(9Z)/0:0); CDP-DG(10:0/12:0); CDP-DG(18:1(9Z)/28:1(11Z)); CL(10:0/12:0/18:1(9Z)/28:1(11Z)); Coenzyme A; Cytidine monophosphate; Cytidine triphosphate; Glycerol 3-phosphate; Glycerone phosphate; Hydrogen Ion; NADP; NADPH; PA(10:0/12:0); PG(16:0/16:0); PGP(16:0/16:0); Palmityl-CoA; Phosphate; Pyrophosphate; Water

References
PMID 8196651, PMID 7961476, PMID 15210723, PMID 7476212, PMID 8789261, PMID 9169874, PMID 11544256, PMID 8196765, PMID 24374639, PMID 7608137, PMID 1332308, PMID 8972579, PMID 8203164